Methane metabolism - Rickettsia rickettsii R
KEGG pathway rrr00680
Organism: Rickettsia rickettsii R (Prokaryotes > Bacteria > Alphaproteobacteria > Rickettsia)
Genes are placed on KEGG's reference pathway by orthology. The organism may not use every step.
Class: Metabolism > Energy metabolism

Methane is metabolized principally by methanotrophs and methanogens in the global carbon cycle. Methanotrophs consume methane as the only source of carbon, while methanogens produce methane as a metabolic byproduct. Methylotrophs, which are microorganisms that can obtain energy for growth by oxidizing one-carbon compounds, such as methanol and methane, are situated between methanotrophs and methanogens. Methanogens can obtain energy for growth by converting a limited number of substrates to methane under anaerobic conditions. Three types of methanogenic pathways are known: CO2 to methane, methanol to methane, and acetate to methane. Methanogens use 2-mercaptoethanesulfonate (CoM; coenzyme M) as the terminal methyl carrier in methanogenesis and have four enzymes for CoM biosynthesis. Coenzyme B-Coenzyme M heterodisulfide reductase (Hdr), requiring for the final reaction steps of methanogenic pathway, is divided into two types: cytoplasmic HdrABC in most methanogens and membrane-bound HdrED in Methanosarcina species. In methanotrophs and methyltrophs methane is oxidized to form formaldehyde, which is at the diverging point for further oxidation to CO2 for energy source and assimilation for biosynthesis. There are three pathways that convert formaldehyde to C2 or C3 compounds: serine pathway, ribulose monophosphate pathway, and xylulose monophosphate pathway. The first two pathways are found in prokaryotes and the third is found in yeast. As a special case of methylotrophs, various amines can be used as carbon sources in trimethylamine metabolism.

Reactions:
  Glycine => L-Serine. 5,10-Methylenetetrahydrofolate + Glycine + H2O <=> Tetrahydrofolate + L-Serine (R00945, EC 2.1.2.1). Catalysed by glycine hydroxymethyltransferase: RRR_05895.
  Oxaloacetate => (S)-Malate. (S)-Malate + NAD+ <=> Oxaloacetate + NADH + H+ (R00342, EC 1.1.1.37). Catalysed by malate dehydrogenase: RRR_02800.
  (2R)-3-Sulfolactate => 3-Sulfopyruvate. (2R)-3-Sulfolactate + NAD+ <=> 3-Sulfopyruvate + NADH + H+ (R07136, EC 1.1.1.37). Catalysed by malate dehydrogenase: RRR_02800.
  L-Serine => 5,10-Methylenetetrahydromethanopterin. L-Serine + 5,6,7,8-Tetrahydromethanopterin <=> 5,10-Methylenetetrahydromethanopterin + Glycine + H2O (R09099, EC 2.1.2.1). Catalysed by glycine hydroxymethyltransferase: RRR_05895.

Compounds on the reference map, across all species:
CO2; Pyruvate; Acetyl-CoA; Acetate; Oxaloacetate; Glycine; Glyoxylate; Formate; L-Serine; Formaldehyde; Phosphoenolpyruvate; L-Tyrosine; D-Fructose 6-phosphate; Tetrahydrofolate; Glycerone phosphate; D-Glyceraldehyde 3-phosphate; Methanol; 5,10-Methylenetetrahydrofolate; (S)-Malate; Hydroxypyruvate; Glycerone; 3-Phospho-D-glycerate; D-Ribulose 5-phosphate; Methylamine; Acetyl phosphate; D-Xylulose 5-phosphate; CO; D-Glycerate; 2-Oxoadipate; D-Fructose 1,6-bisphosphate; Tyramine; Dimethylamine; Trimethylamine; Sulfoacetaldehyde; 2-Phospho-D-glycerate; Methanofuran; Coenzyme F420; Formylmethanofuran; O-Phospho-L-serine; S-Formylglutathione; N-Methyl-L-glutamate; Reduced coenzyme F420; Trimethylamine N-oxide; 5,6,7,8-Tetrahydromethanopterin; 5-Formyl-5,6,7,8-tetrahydromethanopterin; Methane; 3-Phosphonooxypyruvate; Coenzyme M; 2-(Methylthio)ethanesulfonate; 5,10-Methenyltetrahydromethanopterin; L-Malyl-CoA; 5,10-Methylenetetrahydromethanopterin; 5-Methyl-5,6,7,8-tetrahydromethanopterin; Coenzyme B; 5-Amino-6-(1-D-ribitylamino)uracil; Coenzyme M 7-mercaptoheptanoylthreonine-phosphate heterodisulfide; 3-Sulfopyruvate; D-arabino-Hex-3-ulose 6-phosphate; (2R)-O-Phospho-3-sulfolactate; (2R)-3-Sulfolactate; S-(Hydroxymethyl)glutathione; (R)-(Homo)2-citrate; 2-Oxopimelate; 2-Oxosuberate; 7-Oxoheptanoic acid; 7-Mercaptoheptanoic acid; 7-Mercaptoheptanoylthreonine; (-)-threo-Iso(homo)2-citrate; (R)-(Homo)3-citrate; (-)-threo-Iso(homo)3-citrate; 5-Methyl-H4SPT; Tetrahydrosarcinapterin; Coenzyme F420-3; Coenzyme F420-1; Coenzyme F420-0; 7,8-Didemethyl-8-hydroxy-5-deazariboflavin; (2S)-Lactyl-2-diphospho-5'-guanosine; (2S)-2-Phospholactate; cis-(Homo)2-aconitate; cis-(Homo)3-aconitate; gamma-Glutamyltyramine; (5-Formylfuran-3-yl)methyl phosphate; [5-(Aminomethyl)furan-3-yl]methyl phosphate; [5-(Aminomethyl)furan-3-yl]methyl diphosphate; (4-{4-[2-(gamma-L-Glutamylamino)ethyl]phenoxymethyl}furan-2-yl)methanamine; 5-Amino-5-(4-hydroxybenzyl)-6-(D-ribitylimino)-5,6-dihydrouracil; Dehydro coenzyme F420-0; Enolpyruvoyl-2-diphospho-5'-guanosine

Related pathways:
  Glycolysis / Gluconeogenesis; Glycine, serine and threonine metabolism; Lysine biosynthesis; Glyoxylate and dicarboxylate metabolism; Other carbon fixation pathways; Folate biosynthesis; Nitrogen metabolism
